Organism: Homo sapiens
Category: Metabolic

## Description
A triglyceride (TG, triacylglycerol, TAG, or triacylglyceride) is an ester derived from glycerol and three fatty acids. Triglycerides are the main constituents of body fat in humans and other animals, as well as vegetable fat. They are also present in the blood to enable the bidirectional transference of adipose fat and blood glucose from the liver, and are a major component of human skin oils. (Wikipedia) De novo biosynthesis of triglycerides is also known as the phosphatidic acid pathway, and it is mainly associated with the liver and adipose tissue. All membrane-localized enzymes are coloured dark green in the image. First, dihydroxyacetone phosphate (or glycerone phosphate) from glycolysis is used by the cytosolic enzyme glycerol-3-phosphate dehydrogenase [NAD(+)] to synthesize sn-glycerol 3-phosphate. Second, the mitochondrial outer membrane enzyme glycerol-3-phosphate acyltransferase esterifies an acyl-group to the sn-1 position of sn-glycerol 3-phosphate to form 1-acyl-sn-glycerol 3-phosphate (lysophosphatidic acid or LPA). The next three steps are localized to the endoplasmic reticulum membrane. The enzyme 1-acyl-sn-glycerol-3-phosphate acyltransferase converts LPA into phosphatidic acid (1,2-diacyl-sn-glycerol 3-phosphate) by esterifying an acyl-group to the sn-2 position of the glycerol backbone. Next, magnesium-dependent phosphatidate phosphatase catalyzes the conversion of phosphatidic acid into diacylglycerol. Last, the enzyme diacylglycerol O-acyltransferase synthesizes triacylglycerol from diacylglycerol and a fatty acyl-CoA.

## Reactions and transport
1. NADH + Dihydroxyacetone phosphate + Hydrogen Ion => NAD + Glycerol 3-phosphate; catalyst: Glycerol-3-phosphate dehydrogenase [NAD(+)], cytoplasmic (GPD1)
2. Oleoyl-CoA + Glycerol 3-phosphate => Coenzyme A + LPA(18:1(9Z)/0:0); catalyst: Glycerol-3-phosphate acyltransferase 1, mitochondrial (GPAM)
3. LPA(18:1(9Z)/0:0) + Docosadienoyl-CoA => Coenzyme A + PA(18:1(9Z)/22:2(13Z,16Z)); catalyst: 1-acyl-sn-glycerol-3-phosphate acyltransferase alpha (AGPAT1)
4. Water + PA(18:1(9Z)/22:2(13Z,16Z)) => DG(18:1(9Z)/22:2(13Z,16Z)/0:0) + Phosphate; catalyst: Phosphatidate phosphatase LPIN1 (LPIN1)
5. Eicosapentaenoyl-CoA + DG(18:1(9Z)/22:2(13Z,16Z)/0:0) => Coenzyme A + TG(18:1(9Z)/22:2(13Z,16Z)/20:5(5Z,8Z,11Z,14Z,17Z)); catalyst: Diacylglycerol O-acyltransferase 1 (DGAT1)

## Linked pathways
Glycolysis via Dihydroxyacetone phosphate

## Proteins
Glycerol-3-phosphate acyltransferase 1, mitochondrial (GPAM, Q9HCL2); Glycerol-3-phosphate dehydrogenase [NAD(+)], cytoplasmic (GPD1, P21695); 1-acyl-sn-glycerol-3-phosphate acyltransferase alpha (AGPAT1, Q99943); Diacylglycerol O-acyltransferase 1 (DGAT1, O75907); Phosphatidate phosphatase LPIN1 (LPIN1, Q14693)

## Metabolites
Coenzyme A; DG(18:1(9Z)/22:2(13Z,16Z)/0:0); Dihydroxyacetone phosphate; Docosadienoyl-CoA; Eicosapentaenoyl-CoA; Glycerol 3-phosphate; Hydrogen Ion; LPA(18:1(9Z)/0:0); NAD; NADH; Oleoyl-CoA; PA(18:1(9Z)/22:2(13Z,16Z)); Phosphate; TG(18:1(9Z)/22:2(13Z,16Z)/20:5(5Z,8Z,11Z,14Z,17Z)); Water

## References
PMID 18238778, PMID 21873652, PMID 16214399, PMID 8944226, PMID 24549054, PMID 7772607, PMID 14702039, PMID 17974005

Pathway: De Novo Triacylglycerol Biosynthesis TG(18:1(9Z)/22:2(13Z,16Z)/20:5(5Z,8Z,11Z,14Z,17Z)) (SMP0022427, PW023302)